Tryptophan metabolism in Liquorilactobacillus ghanensis DSM 18630
Subsystem of Lactobacillus ghanensis DSM 18630 (Tjmoutinho/Lactobacillus), a genome-scale metabolic model of Liquorilactobacillus ghanensis DSM 18630. It holds 3 reactions and 2 genes.
The model file names no subsystems; reactions are grouped by the subsystem or pathway that their identifiers have in BiGG, VMH, KEGG or MetaCyc, so a group may be only a fragment of its pathway.

1. rxn03366, EC 1.2.1.-
   H2O + NADP + 5-(2'-Formylethyl)-4,6-dihydroxypicolinate ⇌ NADPH + 2 H+ + 5-(2'-Carboxyethyl)-4,6-dihydroxypicolinate  (cytosol)
   Genes: 1423750_._3_._peg_._2314

2. rxn03365, EC 1.2.1.-
   H2O + NAD + 5-(2'-Formylethyl)-4,6-dihydroxypicolinate ⇌ NADH + 2 H+ + 5-(2'-Carboxyethyl)-4,6-dihydroxypicolinate  (cytosol)
   Genes: 1423750_._3_._peg_._2314

3. 2-oxoadipate dehydrogenase complex, EC 1.2.4.2, 1.8.1.4, 2.3.1.61
   NAD + CoA + H+ + 2-Oxoadipate ⇌ NADH + CO2 + Glutaryl-CoA  (cytosol)
   Genes: 1423750_._3_._peg_._1314

Genes: 1423750_._3_._peg_._2314, 1423750_._3_._peg_._1314